Other glycan degradation - Streptococcus pyogenes STAB901 (serotype M44)
KEGG pathway spyo00511
Organism: Streptococcus pyogenes STAB901 (serotype M44) (Prokaryotes > Bacteria > Bacilli > Streptococcus)
Genes are placed on KEGG's reference pathway by orthology. The organism may not use every step.
Class: Metabolism > Glycan biosynthesis and metabolism

## Genes
  STAB901_06505: beta-galactosidase [K01190; EC 3.2.1.23]
  STAB901_06570: alpha-mannosidase [K01191; EC 3.2.1.24]
